Beta oxidation of even-chain fatty acids (peroxisomal) in Homo sapiens
Subsystem of blankName (saracardoso/Metabolic_Models), a genome-scale metabolic model of Homo sapiens. It holds 50 reactions and 9 genes.

1. MAR03053
   12,15,18,21-tetracosatetraenoyl-CoA + 11 CoA + 11 H2O + 11 NAD+ + 7 O2 → 12 acetyl-CoA + 11 H+ + 7 H2O2 + 11 NADH  (peroxisome)

2. MAR03054
   (9Z,12Z,15Z,18Z,21Z)-tetracosapentaenoyl-CoA + 11 CoA + 11 H2O + 11 NAD+ + 6 O2 → 12 acetyl-CoA + 11 H+ + 6 H2O2 + 11 NADH  (peroxisome) Closed in the default model.

3. MAR03055
   (9Z,12Z,15Z,18Z)-tetracosatetraenoyl-CoA + 11 CoA + 11 H2O + 11 NAD+ + 11 O2 → 12 acetyl-CoA + 3 H+ + 11 H2O2 + 11 NADH  (peroxisome) Closed in the default model.

4. MAR03057, EC 1.3.3.6
   hexacosanoyl-CoA + O2 → (2E)-hexacosenoyl-CoA + H2O2  (peroxisome)
   Genes: ACOX3 or ACOX1
   Evidence: PMID 7876265, 17458872

5. MAR03058, EC 4.2.1.17
   (2E)-hexacosenoyl-CoA + H2O → 3-hydroxyhexacosanoyl-CoA  (peroxisome)
   Genes: HADHA and EHHADH and ECI1 and ECI2
   Evidence: PMID 16385454, 8902629, 9089413

6. MAR03059, EC 1.1.1.35, 1.1.1.211
   3-hydroxyhexacosanoyl-CoA + NAD+ → 3-oxohexacosanoyl-CoA + H+ + NADH  (peroxisome)
   Genes: ACAA1 and EHHADH and HSD17B4
   Evidence: PMID 16385454, 8902629, 9089413

7. MAR03060, EC 2.3.1.16
   3-oxohexacosanoyl-CoA + CoA → acetyl-CoA + tetracosanoyl-CoA  (peroxisome)
   Genes: ACAA1 and MYO5B
   Evidence: PMID 1679347

8. MAR03062, EC 1.3.3.6
   O2 + tetracosanoyl-CoA → (2E)-tetracosenoyl-CoA + H2O2  (peroxisome)
   Genes: ACOX3 or ACOX1

9. MAR03063, EC 4.2.1.17
   (2E)-tetracosenoyl-CoA + H2O → 3-hydroxytetracosanoyl-CoA  (peroxisome)
   Genes: HADHA and EHHADH and ECI1 and ECI2

10. MAR03064, EC 1.1.1.35, 1.1.1.211
   3-hydroxytetracosanoyl-CoA + NAD+ → 3-oxotetracosanoyl-CoA + H+ + NADH  (peroxisome)
   Genes: ACAA1 and EHHADH and HSD17B4

11. MAR03065, EC 2.3.1.16
   3-oxotetracosanoyl-CoA + CoA → acetyl-CoA + docosanoyl-CoA  (peroxisome)
   Genes: ACAA1 and MYO5B

12. MAR03066, EC 1.3.3.6
   docosanoyl-CoA + O2 → (2E)-docosenoyl-CoA + H2O2  (peroxisome)
   Genes: ACOX3 or ACOX1

13. MAR03067, EC 4.2.1.17
   (2E)-docosenoyl-CoA + H2O → 3-hydroxydocosanoyl-CoA  (peroxisome)
   Genes: HADHA and EHHADH and ECI1 and ECI2

14. MAR03068, EC 1.1.1.35, 1.1.1.211
   3-hydroxydocosanoyl-CoA + NAD+ → 3-oxodocosanoyl-CoA + H+ + NADH  (peroxisome)
   Genes: ACAA1 and EHHADH and HSD17B4

15. MAR03069, EC 2.3.1.16
   3-oxodocosanoyl-CoA + CoA → acetyl-CoA + eicosanoyl-CoA  (peroxisome)
   Genes: ACAA1 and MYO5B

16. MAR03070, EC 1.3.3.6
   eicosanoyl-CoA + O2 → (2E)-eicosenoyl-CoA + H2O2  (peroxisome)
   Genes: ACOX3 or ACOX1

17. MAR03071, EC 4.2.1.17
   (2E)-eicosenoyl-CoA + H2O → 3-hydroxyeicosanoyl-CoA  (peroxisome)
   Genes: HADHA and EHHADH and ECI1 and ECI2

18. MAR03072, EC 1.1.1.35, 1.1.1.211
   3-hydroxyeicosanoyl-CoA + NAD+ → 3-oxoeicosanoyl-CoA + H+ + NADH  (peroxisome)
   Genes: ACAA1 and EHHADH and HSD17B4

19. MAR03073, EC 2.3.1.16
   3-oxoeicosanoyl-CoA + CoA → acetyl-CoA + stearoyl-CoA  (peroxisome)
   Genes: ACAA1 and MYO5B

20. MAR03074, EC 1.3.3.6
   O2 + stearoyl-CoA → (2E)-octadecenoyl-CoA + H2O2  (peroxisome)
   Genes: ACOX3 or ACOX1

21. MAR03075, EC 4.2.1.17
   (2E)-octadecenoyl-CoA + H2O → 3-hydroxyoctadecanoyl-CoA  (peroxisome)
   Genes: HADHA and EHHADH and ECI1 and ECI2

22. MAR03076, EC 1.1.1.35, 1.1.1.211
   3-hydroxyoctadecanoyl-CoA + NAD+ → 3-oxooctadecanoyl-CoA + H+ + NADH  (peroxisome)
   Genes: ACAA1 and EHHADH and HSD17B4

23. MAR03077, EC 2.3.1.16
   3-oxooctadecanoyl-CoA + CoA → acetyl-CoA + palmitoyl-CoA  (peroxisome)
   Genes: ACAA1 and MYO5B

24. MAR03078, EC 1.3.3.6
   O2 + palmitoyl-CoA → (2E)-hexadecenoyl-CoA + H2O2  (peroxisome)
   Genes: ACOX3 or ACOX1
   Evidence: PMID 17603022, 6240978, 7876265

25. MAR03079, EC 4.2.1.17
   (2E)-hexadecenoyl-CoA + H2O → (S)-3-hydroxyhexadecanoyl-CoA  (peroxisome)
   Genes: HADHA and EHHADH and ECI1 and ECI2
   Evidence: PMID 8012501, 8188243

26. MAR03080, EC 1.1.1.35, 1.1.1.211
   (S)-3-hydroxyhexadecanoyl-CoA + NAD+ → 3-oxopalmitoyl-CoA + H+ + NADH  (peroxisome)
   Genes: ACAA1 and EHHADH and HSD17B4
   Evidence: PMID 10231530, 10329704, 1550553, 1651711, 7150615, 8188243, 8687463, 9553139

27. MAR03081, EC 2.3.1.16
   3-oxopalmitoyl-CoA + CoA → acetyl-CoA + myristoyl-CoA  (peroxisome)
   Genes: ACAA1 and MYO5B
   Evidence: PMID 10706581, 1121274, 1679347, 3194209, 6378901, 8241273

28. MAR03082, EC 1.3.3.6
   myristoyl-CoA + O2 → (2E)-tetradecenoyl-CoA + H2O2  (peroxisome)
   Genes: ACOX3 or ACOX1
   Evidence: PMID 17603022, 6240978, 7876265

29. MAR03083, EC 4.2.1.17
   (2E)-tetradecenoyl-CoA + H2O → (S)-3-hydroxytetradecanoyl-CoA  (peroxisome)
   Genes: HADHA and EHHADH and ECI1 and ECI2
   Evidence: PMID 8012501, 8188243

30. MAR03084, EC 1.1.1.35, 1.1.1.211
   (S)-3-hydroxytetradecanoyl-CoA + NAD+ → 3-oxotetradecanoyl-CoA + H+ + NADH  (peroxisome)
   Genes: ACAA1 and EHHADH and HSD17B4
   Evidence: PMID 10231530, 10329704, 1550553, 1651711, 7150615, 8188243, 8687463, 9553139

31. MAR03085, EC 2.3.1.16
   3-oxotetradecanoyl-CoA + CoA → acetyl-CoA + lauroyl-CoA  (peroxisome)
   Genes: ACAA1 and MYO5B
   Evidence: PMID 1121274, 1679347, 3194209, 6378901, 8241273

32. MAR03086, EC 1.3.3.6
   lauroyl-CoA + O2 → (2E)-dodecenoyl-CoA + H2O2  (peroxisome)
   Genes: ACOX3 or ACOX1
   Evidence: PMID 17603022, 6240978, 7876265

33. MAR03087, EC 4.2.1.17
   (2E)-dodecenoyl-CoA + H2O → (S)-3-hydroxydodecanoyl-CoA  (peroxisome)
   Genes: HADHA and EHHADH and ECI1 and ECI2
   Evidence: PMID 8012501, 8188243

34. MAR03088, EC 1.1.1.35, 1.1.1.211
   (S)-3-hydroxydodecanoyl-CoA + NAD+ → 3-oxododecanoyl-CoA + H+ + NADH  (peroxisome)
   Genes: ACAA1 and EHHADH and HSD17B4
   Evidence: PMID 10231530, 10329704, 1550553, 1651711, 7150615, 8188243, 8687463, 9553139

35. MAR03089, EC 2.3.1.16
   3-oxododecanoyl-CoA + CoA → acetyl-CoA + decanoyl-CoA  (peroxisome)
   Genes: ACAA1 and MYO5B
   Evidence: PMID 1121274, 1679347, 3194209, 6378901, 8241273

36. MAR03090, EC 1.3.3.6
   decanoyl-CoA + O2 → (2E)-decenoyl-CoA + H2O2  (peroxisome)
   Genes: ACOX3 or ACOX1
   Evidence: PMID 17603022, 6240978, 7876265

37. MAR03091, EC 4.2.1.17
   (2E)-decenoyl-CoA + H2O → (S)-hydroxydecanoyl-CoA  (peroxisome)
   Genes: HADHA and EHHADH and ECI1 and ECI2
   Evidence: PMID 8012501, 8188243

38. MAR03092, EC 1.1.1.35, 1.1.1.211
   (S)-hydroxydecanoyl-CoA + NAD+ → 3-oxodecanoyl-CoA + H+ + NADH  (peroxisome)
   Genes: ACAA1 and EHHADH and HSD17B4
   Evidence: PMID 10231530, 10329704, 1550553, 1651711, 7150615, 8188243, 8687463, 9553139

39. MAR03093, EC 2.3.1.16
   3-oxodecanoyl-CoA + CoA → acetyl-CoA + octanoyl-CoA  (peroxisome)
   Genes: ACAA1 and MYO5B
   Evidence: PMID 1121274, 1679347, 3194209, 6378901, 8241273

40. MAR03094, EC 1.3.3.6
   O2 + octanoyl-CoA → (2E)-octenoyl-CoA + H2O2  (peroxisome)
   Genes: ACOX3 or ACOX1
   Evidence: PMID 13295225, 3597357

41. MAR03095, EC 4.2.1.17
   (2E)-octenoyl-CoA + H2O → (S)-hydroxyoctanoyl-CoA  (peroxisome)
   Genes: HADHA and EHHADH and ECI1 and ECI2
   Evidence: PMID 8012501, 8188243, 13295248

42. MAR03096, EC 1.1.1.35, 1.1.1.211
   (S)-hydroxyoctanoyl-CoA + NAD+ → 3-oxooctanoyl-CoA + H+ + NADH  (peroxisome)
   Genes: ACAA1 and EHHADH and HSD17B4
   Evidence: PMID 10231530, 10329704, 1550553, 1651711, 7150615, 8188243, 8687463, 9553139, 8687463

43. MAR03097, EC 2.3.1.16
   3-oxooctanoyl-CoA + CoA → acetyl-CoA + hexanoyl-CoA  (peroxisome)
   Genes: ACAA1 and MYO5B
   Evidence: PMID 1121274, 1679347, 3194209, 6378901, 8241273, 1550553

44. MAR03098, EC 1.3.3.6
   hexanoyl-CoA + O2 → (2E)-hexenoyl-CoA + H2O2  (peroxisome)
   Genes: ACOX3 or ACOX1
   Evidence: PMID 13295225, 3597357

45. MAR03099, EC 4.2.1.17
   (2E)-hexenoyl-CoA + H2O → (S)-hydroxyhexanoyl-CoA  (peroxisome)
   Genes: HADHA and EHHADH and ECI1 and ECI2
   Evidence: PMID 8012501, 8188243

46. MAR03100, EC 1.1.1.35, 1.1.1.211
   (S)-hydroxyhexanoyl-CoA + NAD+ → 3-oxohexanoyl-CoA + H+ + NADH  (peroxisome)
   Genes: ACAA1 and EHHADH and HSD17B4
   Evidence: PMID 10231530, 10329704, 1550553, 1651711, 7150615, 8188243, 8687463, 9553139, 8687463

47. MAR03101, EC 2.3.1.16
   3-oxohexanoyl-CoA + CoA → acetyl-CoA + butyryl-CoA  (peroxisome)
   Genes: ACAA1 and MYO5B
   Evidence: PMID 10806397, 1121274, 1679347, 1735445, 1979337, 2048733, 3194209, 6378901, 8241273, 1550553

48. MAR03102, EC 1.3.3.6
   butyryl-CoA + O2 → crotonyl-CoA + H2O2  (peroxisome)
   Genes: ACOX3 or ACOX1
   Evidence: PMID 13295225, 3597357

49. MAR03103, EC 4.2.1.17
   crotonyl-CoA + H2O → (S)-3-hydroxybutyryl-CoA  (peroxisome)
   Genes: HADHA and EHHADH and ECI1 and ECI2
   Evidence: PMID 1735445, 8012501, 8188243, 13295248

50. MAR03104, EC 1.1.1.35, 1.1.1.211
   (S)-3-hydroxybutyryl-CoA + NAD+ → acetoacetyl-CoA + H+ + NADH  (peroxisome)
   Genes: ACAA1 and EHHADH and HSD17B4
   Evidence: PMID 10231530, 10329704, 1651711, 1735445, 6773478, 7150615, 8188243, 8687463, 9553139, 8687463, 10231530